One subsystem of AGORA2 Streptococcus agalactiae 2603V R, a genome-scale metabolic model of Streptococcus agalactiae 2603V R, version 2.01: 4 reactions and 3 genes.

reaction | equation | compartment | EC | gene rule | PMID
Glycoaldehyde:CO2 ligase | CO2 + glycolaldehyde → H+ + 3-hydroxypyruvate | cytosol | 4.1.1.40 | SAG0425 | -
Glyoxylate Oxidase | glyoxylate + H2O + NAD+ → 2 H+ + NADH + oxalate(2-) | cytosol | - | NP_688133.1 | -
Glycolate dehydrogenase (NAD) | glyoxylate + H+ + NADH → glycolate + NAD+ | cytosol | 1.1.1.26 | (SAG1806 and SAG1806) or SAG1806 | -
Glycolate Dehydrogenase (NADP) | glyoxylate + H+ + NADPH → glycolate + NADP+ | cytosol | 1.1.1.79 | SAG1806 and SAG1806 | -

Genes: SAG0425, NP_688133.1, SAG1806

Subsystem: Glyoxylate and dicarboxylate metabolism